# Exopolysaccharide biosynthesis - Cronobacter sakazakii ATCC BAA-894
KEGG pathway esa00543
Organism: Cronobacter sakazakii ATCC BAA-894 (Prokaryotes > Bacteria > Enterobacteria > Cronobacter)
Genes are placed on KEGG's reference pathway by orthology. The organism may not use every step.
Class: Metabolism > Glycan biosynthesis and metabolism

[Genes]
  ESA_01171: hypothetical protein [K03606; EC 2.7.8.31]
  ESA_01168: hypothetical protein [K03208]
  ESA_01164: hypothetical protein [K03818; EC 2.3.1.-]
  ESA_01163: hypothetical protein [K13683; EC 2.4.-.-]
  ESA_01161: hypothetical protein [K13684; EC 2.4.-.-]
  ESA_01160: hypothetical protein [K03819; EC 2.3.1.-]
  ESA_01159: hypothetical protein [K25875]
  ESA_01174: hypothetical protein [K16703; EC 2.4.-.-]
  ESA_01173: hypothetical protein [K16710]
  ESA_03774: hypothetical protein [K02851; EC 2.7.8.33, 2.7.8.35]
  ESA_03765: hypothetical protein [K02852; EC 2.4.1.180]
  ESA_03767: hypothetical protein [K12582; EC 2.4.1.325]
  ESA_04120: hypothetical protein [K00640; EC 2.3.1.30]
